One subsystem of SRR9205537.asm1 (Gibbons-Lab/2021_microbiome_course_data), a genome-scale metabolic model of an organism or community that the file does not name: 6 reactions and 4 genes.
The model file names no subsystems; reactions are grouped by the subsystem or pathway that their identifiers have in BiGG, VMH, KEGG or MetaCyc, so a group may be only a fragment of its pathway.

1. Iron transport from ferric dicitrate via ABC system  periplasm
   ATP [cytosol] + Fe(III)dicitrate [periplasm] + H2O [cytosol] → ADP [cytosol] + Fe(III)dicitrate [cytosol] + H+ [cytosol] + Phosphate [cytosol]
   Genes: k141_53_5 or (k141_8_274 and k141_8_275)

2. Ferric dicitrate chelation
   2 Citrate + Iron (Fe3+) ⇌ Fe(III)dicitrate  (cytosol)
   Genes: none (spontaneous)

3. Ferrypioverdine  Pputida specific  Ton dependent transport
   Ferrypyoverdine P putida KT2440 specific [extracellular space] + H+ [periplasm] → Ferrypyoverdine P putida KT2440 specific [periplasm] + H+ [cytosol]

4. Ferrypyoverdine  dissociation reduction  Pputida specific
   2 Ferrypyoverdine P putida KT2440 specific + Reduced pyrroloquinoline-quinone ⇌ 2 Fe2+ + 2 H+ + Pyrroloquinoline-quinone + 2 Pyoverdine P putida specific  (periplasm)

5. Pyoverdine export system
   ATP [cytosol] + H2O [cytosol] + Pyoverdine P putida specific [periplasm] → ADP [cytosol] + H+ [cytosol] + Phosphate [cytosol] + Pyoverdine P putida specific [extracellular space]
   Genes: k141_25_130

6. Ferripyoverdine complex formation  P putida KT2440 specific
   Iron (Fe3+) + Pyoverdine P putida specific ⇌ Ferrypyoverdine P putida KT2440 specific  (extracellular space)
   Genes: none (spontaneous)

Subsystem: Iron uptake and metabolism